metacyc_16_0_correct_with_REVERSE (sthiele/pyasp): synechoxanthin biosynthesis
Organism: an organism or community that the file does not name
6 reactions.
The model file names no subsystems; reactions are grouped by the subsystem or pathway that their identifiers have in BiGG, VMH, KEGG or MetaCyc, so a group may be only a fragment of its pathway.

1. RXN-10648
   beta-carotene: C40H56 -> 4 H+: H + beta,chi-carotene: C40H52  (CCO-CYTOSOL)

2. RXN-10649
   beta,chi-carotene: C40H52 -> 4 H+: H + renierapurpurin: C40H48  (CCO-CYTOSOL)

3. RXN-10650
   renierapurpurin: C40H48 + H2O: H2O -> 2 H+: H + 18-hydroxyrenierapurpurin: C40H48O  (CCO-CYTOSOL)

4. RXN-10651
   18-hydroxyrenierapurpurin: C40H48O + H2O: H2O -> 5 H+: H + chi,chi-caroten-18-oate: C40H45O2  (CCO-CYTOSOL)

5. RXN-10652
   chi,chi-caroten-18-oate: C40H45O2 + H2O: H2O -> 2 H+: H + 18+-hydroxy-chi,chi-caroten-18-oate: C40H45O3  (CCO-CYTOSOL)

6. RXN-10653
   18+-hydroxy-chi,chi-caroten-18-oate: C40H45O3 + H2O: H2O -> 5 H+: H + synechoxanthin: C40H42O4  (CCO-CYTOSOL)